One subsystem of Phenylobacterium-zucineum (paromita98/RECONSTRUCTION-OF-GENOME-SCALE-METABOLIC-MODEL), a genome-scale metabolic model of Phenylobacterium zucineum: 12 reactions and 1 gene.

1. L-Arabinono-1,5-lactone lactonohydrolase, EC 3.1.1.17
   H2O + L-Arabinono-1,5-lactone → H+ + L-Arabinonate  (cytosol)

2. L-Gulono-1,4-lactone lactonohydrolase, EC 3.1.1.17
   H2O + L-Gulonolactone ⇌ H+ + Gulonate  (cytosol)
   KEGG R02933; MetaNetX MNXR100250

3. epsilon-Caprolactone lactonohydrolase, EC 3.1.1.17
   H2O + 2-Oxepanone → H+ + 6-Hydroxyhexanoate  (cytosol)
   KEGG R03751; MetaNetX MNXR108397

4. L-Dehydroascorbate lactonohydrolase, EC 3.1.1.17
   H2O + Dehydroascorbate → 2,3-Dioxo-L-gulonate  (cytosol)
   KEGG R04785; MetaNetX MNXR97151

5. D-glucose:ubiquinone oxidoreductase, EC 1.1.5.2
   D-Glucose + Q → Gluconolactone + QH2  (cytosol)
   Genes: NC_011144_1_1792617_1794992

6. D-Glucono-1,5-lactone lactonohydrolase, EC 3.1.1.17
   H2O + Gluconolactone → H+ + GLCN  (cytosol)
   KEGG R01519; MetaNetX MNXR107037

7. D-Gluconate:(acceptor) 2-oxidoreductase, EC 1.1.99.3
   H+ + FAD + GLCN → FADH2 + 2-Dehydro-D-gluconate  (cytosol)
   KEGG R01741; MetaNetX MNXR107149

8. ATP:2-dehydro-D-gluconate 6-phosphate, EC 2.7.1.13
   ATP + 2-Dehydro-D-gluconate → ADP + 6-Phospho-2-dehydro-D-gluconate  (cytosol)
   KEGG R02658; MetaNetX MNXR94789

9. 6-Phospho-2-dehydro-D-gluconate:NAD+ 2-oxidoreductase, EC 1.1.1.43
   NADH + 6-Phospho-2-dehydro-D-gluconate → NAD + 6-Phospho-D-gluconate  (cytosol)
   KEGG R02032; MetaNetX MNXR107282

10. 6-phospho-D-gluconate:NADP+ 2-oxidoreductase, EC 1.1.1.43
   NADPH + 6-Phospho-2-dehydro-D-gluconate → NADP + 6-Phospho-D-gluconate  (cytosol)
   KEGG R02034; MetaNetX MNXR102540

11. D-glucose:ubiquinone oxidoreductase, EC 1.1.5.2
   beta-D-Glucose + Q → Gluconolactone + QH2  (cytosol)
   Genes: NC_011144_1_1792617_1794992

12. D-glucose:ubiquinone oxidoreductase, EC 1.1.5.2
   Q + ALPHA-D-GLUCOSE → Gluconolactone + QH2  (cytosol)
   Genes: NC_011144_1_1792617_1794992

Subsystem: glucose degradation (oxidative)